One subsystem of Gut microbiome atlas model msp_1084, a genome-scale metabolic model of [Eubacterium] sp. ER2 (metagenomic species pangenome msp_1084): 10 reactions.
The model file names no subsystems; reactions are grouped by the subsystem or pathway that their identifiers have in BiGG, VMH, KEGG or MetaCyc, so a group may be only a fragment of its pathway.

1. L-Arogenate hydro-lyase (decarboxylating), EC 4.2.1.51, 4.2.1.91
   H+ + Pretyrosine → H2O + CO2 + L-Phenylalanine  (cytosol)

2. Phosphoenolpyruvate:D-erythrose-4-phosphate, EC 2.5.1.54, 4.1.2.15
   H2O + Phosphoenolpyruvate + D-Erythrose4-phosphate → Phosphate + H+ + DAHP  (cytosol)

3. 2-Dehydro-3-deoxy-D-arabino-heptonate 7-phosphate phosphate-lyase, EC 4.2.3.4, 4.6.1.3
   DAHP → Phosphate + H+ + 5-Dehydroquinate  (cytosol)

4. 3-Dehydroquinate hydro-lyase, EC 4.2.1.10
   5-Dehydroquinate → H2O + 3-Dehydroshikimate  (cytosol)

5. Shikimate:NADP+ 5-oxidoreductase, EC 1.1.1.25, 1.1.1.282
   NADP + Shikimate ⇌ NADPH + H+ + 3-Dehydroshikimate  (cytosol)

6. ATP:shikimate 3-phosphotransferase, EC 2.7.1.71
   ATP + Shikimate → ADP + 3-phosphoshikimate  (cytosol)

7. Phosphoenolpyruvate:3-phosphoshikimate, EC 2.5.1.19
   Phosphoenolpyruvate + 3-phosphoshikimate ⇌ Phosphate + H+ + 5-O--1-Carboxyvinyl-3-phosphoshikimate  (cytosol)

8. 5-O-(1-Carboxyvinyl)-3-phosphoshikimate phosphate-lyase, EC 4.2.3.5
   5-O--1-Carboxyvinyl-3-phosphoshikimate → Phosphate + H+ + Chorismate  (cytosol)

9. Chorismate pyruvatemutase, EC 5.4.99.5
   Chorismate → Prephenate  (cytosol)

10. Prephenate hydro-lyase (decarboxylating), EC 4.2.1.51, 4.2.1.91
   H+ + Prephenate → H2O + CO2 + Phenylpyruvate  (cytosol)

Subsystem: Phenylalanine, tyrosine and tryptophan biosynthesis